One subsystem of Model Exported from COBRA Toolbox (emilpaulitz/PCM), a genome-scale metabolic model of Arabidopsis thaliana: 3 reactions and 3 genes.

reaction | equation | compartment | EC | gene rule | PMID
beta-carotene 9-cis-all-trans isomerase | beta-Carotene ⇌ 9-cis-beta-Carotene | chloroplast | 5.2.1.14 | D27 [AT1G03055] | -
9-cis-beta-carotene:O2 oxidoreductase (9',10'-cleaving) | O2, oxygen + 9-cis-beta-Carotene ⇌ 9-cis-10'-Apo-beta-carotenal + beta-Ionone | chloroplast | 1.13.11.68 | CCD7 [AT2G44990] | -
9-cis-10'-apo-beta-carotenal:O2 oxidoreductase (14,15-cleaving, carlactone-forming) | 2 O2, oxygen + 9-cis-10'-Apo-beta-carotenal ⇌ Carlactone + (2E,4E,6E)-7-Hydroxy-4-methylhepta-2,4,6-trienal | chloroplast | 1.13.11.69 | CCD8 [AT4G32810] | -

Subsystem: MetaCyc:5-deoxystrigol biosynthesis